One subsystem of EMBL GEMs Vibrio parahaemolyticus RIMD 2210633, a genome-scale metabolic model of Vibrio parahaemolyticus RIMD 2210633: 203 reactions and 9 genes (part 2 of 2).
The model file names no subsystems; reactions are grouped by the subsystem or pathway that their identifiers have in BiGG, VMH, KEGG or MetaCyc, so a group may be only a fragment of its pathway.

102. Glycerol-2-phosphate transport via diffusion (extracellular to periplasm)
   Glycerol 2-phosphate [extracellular space] ⇌ Glycerol 2-phosphate [periplasm]
   Genes: NP_798846.1 or NP_800036.1 or NP_801255.1

103. Glycerol-3-phosphate transport via diffusion (extracellular to periplasm)
   Glycerol 3-phosphate [extracellular space] ⇌ Glycerol 3-phosphate [periplasm]
   Genes: NP_798846.1 or NP_800036.1 or NP_801255.1

104. Glycolate transport via diffusion (extracellular to periplasm)
   Glycolate [extracellular space] ⇌ Glycolate [periplasm]
   Genes: NP_798846.1 or NP_800036.1 or NP_801255.1

105. Glycerol transport via diffusion (extracellular to periplasm)
   Glycerol [extracellular space] ⇌ Glycerol [periplasm]
   Genes: NP_797646.1 or NP_798490.1 or NP_798846.1 or NP_800036.1 or NP_801255.1

106. Glycine transport via diffusion (extracellular to periplasm)
   Glycine [extracellular space] ⇌ Glycine [periplasm]
   Genes: NP_798846.1 or NP_800036.1 or NP_801255.1

107. GMP transport via diffusion (extracellular to periplasm)
   GMP [extracellular space] ⇌ GMP [periplasm]
   Genes: NP_798846.1 or NP_800036.1 or NP_801255.1

108. Guanosine transport via diffusion (extracellular to periplasm)
   Guanosine [extracellular space] ⇌ Guanosine [periplasm]
   Genes: NP_798846.1 or NP_800036.1 or NP_801255.1

109. Glutathione transport via diffusion (extracellular to periplasm)
   Reduced glutathione [extracellular space] ⇌ Reduced glutathione [periplasm]
   Genes: NP_798846.1 or NP_800036.1 or NP_801255.1

110. Hydrogen peroxide transport via diffusion (external)
   Hydrogen peroxide [extracellular space] ⇌ Hydrogen peroxide [periplasm]
   Genes: NP_798846.1 or NP_800036.1 or NP_801255.1

111. H2O transport via diffusion (extracellular to periplasm)
   H2O [extracellular space] ⇌ H2O [periplasm]
   Genes: NP_797143.1 or NP_797646.1 or NP_798490.1 or NP_798846.1 or NP_800036.1 or NP_800696.1 or NP_801255.1 (can also be spontaneous)

112. H2s transport via diffusion (extracellular to periplasm)
   Hydrogen sulfide [extracellular space] ⇌ Hydrogen sulfide [periplasm]
   Genes: NP_798846.1 or NP_800036.1 or NP_801255.1

113. Hydrogen transport via diffusion (extracellular to periplasm)
   H2 [extracellular space] ⇌ H2 [periplasm]
   Genes: NP_797646.1 or NP_798490.1 or NP_798846.1 or NP_800036.1 or NP_801255.1

114. 3-hydroxycinnamic acid transport via diffusion (extracellular to periplasm)
   3-hydroxycinnamic acid [extracellular space] ⇌ 3-hydroxycinnamic acid [periplasm]
   Genes: NP_798846.1 or NP_800036.1 or NP_801255.1

115. Mercury (Hg+2) transport via diffusion (extracellular to periplasm)
   Hg2+ [extracellular space] ⇌ Hg2+ [periplasm]
   Genes: NP_798846.1 or NP_800036.1 or NP_801255.1

116. L-histidine transport via diffusion (extracellular to periplasm)
   L-Histidine [extracellular space] ⇌ L-Histidine [periplasm]
   Genes: NP_798846.1 or NP_800036.1 or NP_801255.1

117. L-homoserine transport via diffusion (extracellular to periplasm)
   L-Homoserine [extracellular space] ⇌ L-Homoserine [periplasm]
   Genes: NP_798846.1 or NP_800036.1 or NP_801255.1

118. Proton transport via diffusion (extracellular to periplasm)
   H+ [extracellular space] ⇌ H+ [periplasm]
   Genes: NP_797646.1 or NP_798490.1 or NP_798846.1 or NP_800036.1 or NP_801255.1

119. Hexanoate transport via diffusion (extracellular to periplasm)
   Hexanoate (n-C6:0) [extracellular space] ⇌ Hexanoate (n-C6:0) [periplasm]
   Genes: NP_798846.1 or NP_800036.1 or NP_801255.1

120. Hypoxanthine transport via diffusion (extracellular to periplasm)
   Hypoxanthine [extracellular space] ⇌ Hypoxanthine [periplasm]
   Genes: NP_797646.1 or NP_798490.1 or NP_798846.1 or NP_800036.1 or NP_801255.1

121. L-isoleucine transport via diffusion (extracellular to periplasm)
   L-Isoleucine [extracellular space] ⇌ L-Isoleucine [periplasm]
   Genes: NP_797646.1 or NP_798490.1 or NP_798846.1 or NP_800036.1 or NP_801255.1

122. IMP transport via diffusion (extracellular to periplasm)
   IMP [extracellular space] ⇌ IMP [periplasm]
   Genes: NP_798846.1 or NP_800036.1 or NP_801255.1

123. Indole transport via diffusion (extracellular to periplasm)
   Indole [extracellular space] ⇌ Indole [periplasm]
   Genes: NP_798846.1 or NP_800036.1 or NP_801255.1

124. Inositol transport via diffusion (extracellular to periplasm)
   Myo-Inositol [extracellular space] ⇌ Myo-Inositol [periplasm]
   Genes: NP_798846.1 or NP_800036.1 or NP_801255.1

125. Potassium transport via diffusion (extracellular to periplasm)
   Potassium [extracellular space] ⇌ Potassium [periplasm]
   Genes: NP_797646.1 or NP_798490.1 or NP_798846.1 or NP_800036.1 or NP_801255.1

126. L-alanyl-D-glutamate transport via diffusion (extracellular to periplasm)
   L-alanine-D-glutamate [extracellular space] ⇌ L-alanine-D-glutamate [periplasm]
   Genes: NP_798846.1 or NP_800036.1 or NP_801255.1

127. L-alanyl-L-glutamate transport via diffusion (extracellular to periplasm)
   L-alanine-L-glutamate [extracellular space] ⇌ L-alanine-L-glutamate [periplasm]
   Genes: NP_798846.1 or NP_800036.1 or NP_801255.1

128. Lactose transport via diffusion (extracellular to periplasm)
   Lactose [extracellular space] ⇌ Lactose [periplasm]
   Genes: NP_798846.1 or NP_800036.1 or NP_801255.1

129. L-leucine transport via diffusion (extracellular to periplasm)
   L-Leucine [extracellular space] ⇌ L-Leucine [periplasm]
   Genes: NP_797646.1 or NP_798490.1 or NP_798846.1 or NP_800036.1 or NP_801255.1

130. L-lysine transport via diffusion (extracellular to periplasm)
   L-Lysine [extracellular space] ⇌ L-Lysine [periplasm]
   Genes: NP_797646.1 or NP_798490.1 or NP_798846.1 or NP_800036.1 or NP_801255.1

131. Malate transport via diffusion (extracellular to periplasm)
   L-Malate [extracellular space] ⇌ L-Malate [periplasm]
   Genes: NP_798846.1 or NP_800036.1 or NP_801255.1

132. Mannose 6-phosphate transport via diffusion (extracellular to periplasm)
   D-Mannose 6-phosphate [extracellular space] ⇌ D-Mannose 6-phosphate [periplasm]
   Genes: NP_798846.1 or NP_800036.1 or NP_801255.1

133. Melibiose transport via diffusion (extracellular to periplasm)
   Melibiose [extracellular space] ⇌ Melibiose [periplasm]
   Genes: NP_798846.1 or NP_800036.1 or NP_801255.1

134. Methanol transport via diffusion (extracellular to periplasm)
   Methanol [extracellular space] ⇌ Methanol [periplasm]
   Genes: NP_797646.1 or NP_798490.1 or NP_798846.1 or NP_800036.1 or NP_801255.1

135. L-methionine transport via diffusion (extracellular to periplasm)
   L-Methionine [extracellular space] ⇌ L-Methionine [periplasm]
   Genes: NP_798846.1 or NP_800036.1 or NP_801255.1

136. Magnesium (Mg+2) transport via diffusion (extracellular to periplasm)
   Magnesium [extracellular space] ⇌ Magnesium [periplasm]
   Genes: NP_797646.1 or NP_798490.1 or NP_798846.1 or NP_800036.1 or NP_801255.1

137. Minocycline transport via diffusion (extracellular to periplasm)
   Minocycline [extracellular space] ⇌ Minocycline [periplasm]
   Genes: NP_798846.1 or NP_800036.1 or NP_801255.1

138. Mannitol transport via diffusion (extracellular to periplasm)
   D-Mannitol [extracellular space] ⇌ D-Mannitol [periplasm]
   Genes: NP_798846.1 or NP_800036.1 or NP_801255.1

139. Manganese (Mn+2) transport via diffusion (extracellular to periplasm)
   Mn2+ [extracellular space] ⇌ Mn2+ [periplasm]
   Genes: NP_797646.1 or NP_798490.1 or NP_798846.1 or NP_800036.1 or NP_801255.1

140. Molybdate transport via diffusion (extracellular to periplasm)
   Molybdate [extracellular space] ⇌ Molybdate [periplasm]
   Genes: NP_797646.1 or NP_798490.1 or NP_798846.1 or NP_800036.1 or NP_801255.1

141. Methanesulfonate transport via diffusion (extracellular to periplasm)
   Methanesulfonate [extracellular space] ⇌ Methanesulfonate [periplasm]
   Genes: NP_797646.1 or NP_798490.1 or NP_798846.1 or NP_800036.1 or NP_801255.1

142. Nitrious oxide transport via diffusion (extracellular to periplasm)
   Nitrous oxide [extracellular space] ⇌ Nitrous oxide [periplasm]
   Genes: NP_798846.1 or NP_800036.1 or NP_801255.1

143. Nicotinic acid transport via diffusion (extracellular to periplasm)
   Nicotinate [extracellular space] ⇌ Nicotinate [periplasm]
   Genes: NP_798846.1 or NP_800036.1 or NP_801255.1

144. Sodium transport via diffusion (extracellular to periplasm)
   Sodium [extracellular space] ⇌ Sodium [periplasm]
   Genes: NP_797646.1 or NP_798490.1 or NP_798846.1 or NP_800036.1 or NP_801255.1

145. Ammonia transport via diffusion (extracellular to periplasm)
   Ammonium [extracellular space] ⇌ Ammonium [periplasm]
   Genes: NP_797646.1 or NP_798490.1 or NP_798846.1 or NP_800036.1 or NP_801255.1 (can also be spontaneous)

146. Nickel transport via diffusion (extracellular to periplasm)
   Nickel [extracellular space] ⇌ Nickel [periplasm]
   Genes: NP_797646.1 or NP_798490.1 or NP_798846.1 or NP_800036.1 or NP_801255.1

147. NMN transport via diffusion (extracellular to periplasm)
   NMN [extracellular space] ⇌ NMN [periplasm]
   Genes: NP_798846.1 or NP_800036.1 or NP_801255.1

148. Nitrite transport via diffusion (extracellular to periplasm)
   Nitrite [extracellular space] ⇌ Nitrite [periplasm]
   Genes: NP_797646.1 or NP_798490.1 or NP_798846.1 or NP_800036.1 or NP_801255.1

149. Nitrate transport via diffusion (extracellular to periplasm)
   Nitrate [extracellular space] ⇌ Nitrate [periplasm]
   Genes: NP_797646.1 or NP_798490.1 or NP_798846.1 or NP_800036.1 or NP_801255.1

150. Nitric oxide transport via diffusion (extracellular to periplasm)
   Nitric oxide [extracellular space] ⇌ Nitric oxide [periplasm]
   Genes: NP_798846.1 or NP_800036.1 or NP_801255.1

151. Oxygen transport via diffusion (extracellular to periplasm)
   O2 [extracellular space] ⇌ O2 [periplasm]
   Genes: NP_798846.1 or NP_800036.1 or NP_801255.1

152. Octanoate transport via diffusion (extracellular to periplasm)
   Octanoate (n-C8:0) [extracellular space] ⇌ Octanoate (n-C8:0) [periplasm]
   Genes: NP_798846.1 or NP_800036.1 or NP_801255.1

153. Ornithine transport via diffusion (extracellular to periplasm)
   Ornithine [extracellular space] ⇌ Ornithine [periplasm]
   Genes: NP_798846.1 or NP_800036.1 or NP_801255.1

154. Phenethylacetaldehyde transport via diffusion (extracellular to periplasm)
   Phenylacetaldehyde [extracellular space] ⇌ Phenylacetaldehyde [periplasm]
   Genes: NP_798846.1 or NP_800036.1 or NP_801255.1

155. L-phenylalanine transport via diffusion (extracellular to periplasm)
   L-Phenylalanine [extracellular space] ⇌ L-Phenylalanine [periplasm]
   Genes: NP_798846.1 or NP_800036.1 or NP_801255.1

156. Phosphate transport via diffusion (extracellular to periplasm)
   Phosphate [extracellular space] ⇌ Phosphate [periplasm]
   Genes: NP_797646.1 or NP_798490.1 or NP_798846.1 or NP_800036.1 or NP_801255.1

157. Propanal transport via diffusion (extracellular to periplasm)
   Propanal [extracellular space] ⇌ Propanal [periplasm]
   Genes: NP_798846.1 or NP_800036.1 or NP_801255.1

158. Propionate transport via diffusion
   Propionate (n-C3:0) [extracellular space] ⇌ Propionate (n-C3:0) [periplasm]
   Genes: NP_797646.1 or NP_798490.1 or NP_798846.1 or NP_800036.1 or NP_801255.1

159. 3-phenylpropionate transport via diffusion (extracellular to periplasm)
   Phenylpropanoate [extracellular space] ⇌ Phenylpropanoate [periplasm]
   Genes: NP_798846.1 or NP_800036.1 or NP_801255.1

160. L-Prolinylglycine transport via diffusion (extracellular to periplasm)
   L-Prolinylglycine [extracellular space] ⇌ L-Prolinylglycine [periplasm]
   Genes: NP_798846.1 or NP_800036.1 or NP_801255.1

161. L-proline transport via diffusion (extracellular to periplasm)
   L-Proline [extracellular space] ⇌ L-Proline [periplasm]
   Genes: NP_798846.1 or NP_800036.1 or NP_801255.1

162. Putrescine transport via diffusion (extracellular to periplasm)
   Putrescine [extracellular space] ⇌ Putrescine [periplasm]
   Genes: NP_798846.1 or NP_800036.1 or NP_801255.1

163. Pyridoxamine transport via diffusion (extracellular)
   Pyridoxamine [extracellular space] ⇌ Pyridoxamine [periplasm]
   Genes: NP_798846.1 or NP_800036.1 or NP_801255.1

164. Pyruvate transport via diffusion (extracellular to periplasm)
   Pyruvate [extracellular space] ⇌ Pyruvate [periplasm]
   Genes: NP_797646.1 or NP_798490.1 or NP_798846.1 or NP_800036.1 or NP_801255.1

165. Quinate transport via diffusion (extracellular to periplasm)
   Quinate [extracellular space] ⇌ Quinate [periplasm]
   Genes: NP_798846.1 or NP_800036.1 or NP_801255.1

166. Ribose transport via diffusion (extracellular to periplasm)
   D-Ribose [extracellular space] ⇌ D-Ribose [periplasm]
   Genes: NP_798846.1 or NP_800036.1 or NP_801255.1

167. Salicin transport transport via diffusion extracellular to periplasm
   Salicin [extracellular space] ⇌ Salicin [periplasm]
   Genes: NP_798846.1 or NP_800036.1 or NP_801255.1

168. L-serine transport via diffusion (extracellular to periplasm)
   L-Serine [extracellular space] ⇌ L-Serine [periplasm]
   Genes: NP_798846.1 or NP_800036.1 or NP_801255.1

169. Sulfite transport via diffusion (extracellular to periplasm)
   Sulfite [extracellular space] ⇌ Sulfite [periplasm]
   Genes: NP_797646.1 or NP_798490.1 or NP_798846.1 or NP_800036.1 or NP_801255.1

170. Sulfate transport via diffusion (extracellular to periplasm)
   Sulfate [extracellular space] ⇌ Sulfate [periplasm]
   Genes: NP_797646.1 or NP_798490.1 or NP_798846.1 or NP_800036.1 or NP_801255.1

171. Spermidine transport via diffusion (extracellular to periplasm)
   Spermidine [extracellular space] ⇌ Spermidine [periplasm]
   Genes: NP_798846.1 or NP_800036.1 or NP_801255.1

172. Succinate transport via diffusion (extracellular to periplasm)
   Succinate [extracellular space] ⇌ Succinate [periplasm]
   Genes: NP_798846.1 or NP_800036.1 or NP_801255.1

173. Sucrose transport transport via diffusion (extracellular to periplasm)
   Sucrose [extracellular space] ⇌ Sucrose [periplasm]
   Genes: NP_798846.1 or NP_800036.1 or NP_801255.1

174. Sucrose transport via permease
   Sucrose [periplasm] → Sucrose [cytosol]
   Genes: NP_800736.1

175. D-tartrate transport via diffusion (extracellular to periplasm)
   D-tartrate [extracellular space] ⇌ D-tartrate [periplasm]
   Genes: NP_798846.1 or NP_800036.1 or NP_801255.1

176. Taurine transport via diffusion (extracellular to periplasm)
   Taurine [extracellular space] ⇌ Taurine [periplasm]
   Genes: NP_797646.1 or NP_798490.1 or NP_798846.1 or NP_800036.1 or NP_801255.1

177. Thiocyanate transport via diffusion (extracellular to periplasm)
   Thiocyanate [extracellular space] ⇌ Thiocyanate [periplasm]
   Genes: NP_798846.1 or NP_800036.1 or NP_801255.1

178. Tetrathionate transport via diffusion extracellular to periplasm
   Tetrathionate [extracellular space] ⇌ Tetrathionate [periplasm]
   Genes: NP_798846.1 or NP_800036.1 or NP_801255.1

179. Thymidine transport via diffusion (extracellular to periplasm)
   Thymidine [extracellular space] ⇌ Thymidine [periplasm]
   Genes: NP_798846.1 or NP_800036.1 or NP_801255.1

180. Thiamine transport via diffusion (extracellular to periplasm)
   Thiamin [extracellular space] ⇌ Thiamin [periplasm]
   Genes: NP_798846.1 or NP_800036.1 or NP_801255.1

181. L-threonine transport via diffusion (extracellular to periplasm)
   L-Threonine [extracellular space] ⇌ L-Threonine [periplasm]
   Genes: NP_798846.1 or NP_800036.1 or NP_801255.1

182. Trimethylamine N-oxide transport via diffusion (extracellular to periplasm)
   Trimethylamine N-oxide [extracellular space] ⇌ Trimethylamine N-oxide [periplasm]
   Genes: NP_798846.1 or NP_800036.1 or NP_801255.1

183. Trimethylamine transport via diffusion (extracellular to periplasm)
   Trimethylamine [extracellular space] ⇌ Trimethylamine [periplasm]
   Genes: NP_798846.1 or NP_800036.1 or NP_801255.1

184. Trehalose transport via diffusion (extracellular to periplasm)
   Trehalose [extracellular space] ⇌ Trehalose [periplasm]
   Genes: NP_798846.1 or NP_800036.1 or NP_801255.1

185. L-tryptophan transport via diffusion (extracellular to periplasm)
   L-Tryptophan [extracellular space] ⇌ L-Tryptophan [periplasm]
   Genes: NP_798846.1 or NP_800036.1 or NP_801255.1

186. Thiosulfate transport via diffusion (extracellular to periplasm)
   Thiosulfate [extracellular space] ⇌ Thiosulfate [periplasm]
   Genes: NP_797646.1 or NP_798490.1 or NP_798846.1 or NP_800036.1 or NP_801255.1

187. Tetracycline transport via diffusion (extracellular to periplasm)
   Tetracycline [extracellular space] ⇌ Tetracycline [periplasm]
   Genes: NP_798846.1 or NP_800036.1 or NP_801255.1

188. Tyramine transport via diffusion (extracellular to periplasm)
   Tyramine [extracellular space] ⇌ Tyramine [periplasm]
   Genes: NP_798846.1 or NP_800036.1 or NP_801255.1

189. L-tyrosine transport via diffusion (extracellular to periplasm)
   L-Tyrosine [extracellular space] ⇌ L-Tyrosine [periplasm]
   Genes: NP_798846.1 or NP_800036.1 or NP_801255.1

190. UDP-N-acetyl-D-glucosamine transport via diffusion (extracellular to periplasm)
   UDP-N-acetyl-D-glucosamine [extracellular space] ⇌ UDP-N-acetyl-D-glucosamine [periplasm]
   Genes: NP_798846.1 or NP_800036.1 or NP_801255.1

191. UDP-N-acetyl-D-galactosamine transport via diffusion (extracellular to periplasm)
   UDP-N-acetyl-D-galactosamine [extracellular space] ⇌ UDP-N-acetyl-D-galactosamine [periplasm]
   Genes: NP_798846.1 or NP_800036.1 or NP_801255.1

192. UDPgalactose transport via diffusion (extracellular to periplasm)
   UDPgalactose [extracellular space] ⇌ UDPgalactose [periplasm]
   Genes: NP_798846.1 or NP_800036.1 or NP_801255.1

193. UDP-D-glucuronate transport via diffusion (extracellular to periplasm)
   UDP-D-glucuronate [extracellular space] ⇌ UDP-D-glucuronate [periplasm]
   Genes: NP_798846.1 or NP_800036.1 or NP_801255.1

194. UDPglucose transport via diffusion (extracellular to periplasm)
   UDPglucose [extracellular space] ⇌ UDPglucose [periplasm]
   Genes: NP_798846.1 or NP_800036.1 or NP_801255.1

195. UMP transport via diffusion (extracellular to periplasm)
   UMP [extracellular space] ⇌ UMP [periplasm]
   Genes: NP_798846.1 or NP_800036.1 or NP_801255.1

196. Urea transport via diffusion (extracellular to periplasm)
   Urea [extracellular space] ⇌ Urea [periplasm]
   Genes: NP_798846.1 or NP_800036.1 or NP_801255.1

197. L-valine transport via diffusion (extracellular to periplasm)
   L-Valine [extracellular space] ⇌ L-Valine [periplasm]
   Genes: NP_797646.1 or NP_798490.1 or NP_798846.1 or NP_800036.1 or NP_801255.1

198. Xanthine transport via diffusion (extracellular to periplasm)
   Xanthine [extracellular space] ⇌ Xanthine [periplasm]
   Genes: NP_798846.1 or NP_800036.1 or NP_801255.1

199. XMP transport via diffusion (extracellular to periplasm)
   Xanthosine 5'-phosphate [extracellular space] ⇌ Xanthosine 5'-phosphate [periplasm]
   Genes: NP_798846.1 or NP_800036.1 or NP_801255.1

200. Xanthosine transport via diffusion (extracellular to periplasm)
   Xanthosine [extracellular space] ⇌ Xanthosine [periplasm]
   Genes: NP_798846.1 or NP_800036.1 or NP_801255.1

201. D-xylose transport via diffusion (extracellular to periplasm)
   D-Xylose [extracellular space] ⇌ D-Xylose [periplasm]
   Genes: NP_798846.1 or NP_800036.1 or NP_801255.1

202. L-xylulose transport via diffusion (extracellular to periplasm)
   L-Xylulose [extracellular space] ⇌ L-Xylulose [periplasm]
   Genes: NP_798846.1 or NP_800036.1 or NP_801255.1

203. Zinc (Zn+2) transport via diffusion (extracellular to periplasm)
   Zinc [extracellular space] ⇌ Zinc [periplasm]
   Genes: NP_797646.1 or NP_798490.1 or NP_798846.1 or NP_800036.1 or NP_801255.1

Subsystem: Transport, Outer Membrane Porin